m9-EX_gal_e10.0-EX_thm_e20.0Context_Model (extrevaro/e-merlin): Glycerophospholipid metabolism
Organism: Escherichia coli str. K-12 substr. MG1655
49 reactions and 14 genes.
The model file names no subsystems; reactions are grouped by the subsystem or pathway that their identifiers have in BiGG, VMH, KEGG or MetaCyc, so a group may be only a fragment of its pathway.

- Acetol cytosol + H+ + NADH => (R)-Propane-1,2-diol + NAD+ in the cytosol. Aldose reductase (acetol), encoded by gldA.
- Glycerol 3-phosphate + Palmitoyl-ACP (n-C16:0ACP) => 1-hexadecanoyl-sn-glycerol 3-phosphate + Acyl carrier protein in the cytosol. Glycerol-3-phosphate acyltransferase (C16:0) (EC 2.3.1.15), encoded by acpP and plsB.
- 1-hexadecanoyl-sn-glycerol 3-phosphate + Palmitoyl-ACP (n-C16:0ACP) => Acyl carrier protein + 1,2-dihexadecanoyl-sn-glycerol 3-phosphate in the cytosol. 1-hexadecanoyl-sn-glycerol 3-phosphate O-acyltransferase (n-C16:0) (EC 2.3.1.51), encoded by plsC.
- CTP C9H12N3O14P3 + H+ + 1,2-dihexadecanoyl-sn-glycerol 3-phosphate => CDP-1,2-dihexadecanoylglycerol + Diphosphate in the cytosol. CDP-diacylglycerol synthetase (n-C16:0) (EC 2.7.7.41), encoded by cdsA.
- CDP-1,2-dihexadecanoylglycerol + Glycerol 3-phosphate => CMP C9H12N3O8P + H+ + Phosphatidylglycerophosphate (dihexadecanoyl, n-C16:0) in the cytosol. Phosphatidylglycerol synthase (n-C16:0) (EC 2.7.8.5), encoded by pgsA.
- H2O + Phosphatidylglycerophosphate (dihexadecanoyl, n-C16:0) => Phosphatidylglycerol (dihexadecanoyl, n-C16:0) + Phosphate in the cytosol. Phosphatidylglycerol phosphate phosphatase (n-C16:0) (EC 3.1.3.27), encoded by pgpA or pgpB.
- CDP-1,2-dihexadecanoylglycerol + L-Serine => CMP C9H12N3O8P + H+ + Phosphatidylserine (dihexadecanoyl, n-C16:0) in the cytosol. Phosphatidylserine syntase (n-C16:0) (EC 2.7.8.8), encoded by pssA.
- H+ + Phosphatidylserine (dihexadecanoyl, n-C16:0) => CO2 + Phosphatidylethanolamine (dihexadecanoyl, n-C16:0) in the cytosol. Phosphatidylserine decarboxylase (n-C16:0) (EC 4.1.1.65), encoded by psd.
- Glycerol 3-phosphate + Cis-hexadec-9-enoyl-[acyl-carrier protein] (n-C16:1) => 1-hexadec-9-enoyl-sn-glycerol 3-phosphate + Acyl carrier protein in the cytosol. Glycerol-3-phosphate acyltransferase (C16:1) (EC 2.3.1.15), encoded by acpP and plsB.
- 1-hexadec-9-enoyl-sn-glycerol 3-phosphate + Cis-hexadec-9-enoyl-[acyl-carrier protein] (n-C16:1) => Acyl carrier protein + 1,2-dihexadec-9-enoyl-sn-glycerol 3-phosphate in the cytosol. 1-hexadec-7-enoyl-sn-glycerol 3-phosphate O-acyltransferase (n-C16:1) (EC 2.3.1.51), encoded by plsC.
- CTP C9H12N3O14P3 + H+ + 1,2-dihexadec-9-enoyl-sn-glycerol 3-phosphate => CDP-1,2-dihexadec-9-enoylglycerol + Diphosphate in the cytosol. CDP-diacylglycerol synthetase (n-C16:1) (EC 2.7.7.41), encoded by cdsA.
- CDP-1,2-dihexadec-9-enoylglycerol + Glycerol 3-phosphate => CMP C9H12N3O8P + H+ + Phosphatidylglycerophosphate (dihexadec-9-enoyl, n-C16:1) in the cytosol. Phosphatidylglycerol synthase (n-C16:1) (EC 2.7.8.5), encoded by pgsA.
- H2O + Phosphatidylglycerophosphate (dihexadec-9-enoyl, n-C16:1) => Phosphatidylglycerol (dihexadec-9-enoyl, n-C16:1) + Phosphate in the cytosol. Phosphatidylglycerol phosphate phosphatase (n-C16:1) (EC 3.1.3.27), encoded by pgpA or pgpB.
- 2 S-Adenosyl-L-methionine + Phosphatidylglycerol (dihexadec-9-enoyl, n-C16:1) => 2 S-Adenosyl-L-homocysteine + Cyclopropane phosphatidylglycerol (dihexadec-9,10-cyclo-anoyl, n-C16:0 cyclo) + 2 H+ in the cytosol. Cyclopropane fatty acid synthase (Phosphatidylglycerol, n-C16:0) (EC 2.1.1.79), encoded by cfa.
- CDP-1,2-dihexadec-9-enoylglycerol + L-Serine => CMP C9H12N3O8P + H+ + Phosphatidylserine (dihexadec-9-enoyl, n-C16:1) in the cytosol. Phosphatidylserine syntase (n-C16:1) (EC 2.7.8.8), encoded by pssA.
- H+ + Phosphatidylserine (dihexadec-9-enoyl, n-C16:1) => CO2 + Phosphatidylethanolamine (dihexadec-9enoyl, n-C16:1) in the cytosol. Phosphatidylserine decarboxylase (n-C16:1) (EC 4.1.1.65), encoded by psd.
- 2 S-Adenosyl-L-methionine + Phosphatidylethanolamine (dihexadec-9enoyl, n-C16:1) => 2 S-Adenosyl-L-homocysteine + Cyclopropane phosphatidylethanolamine (dihexadec-9,10-cyclo-anoyl, n-C16:0 cyclo) + 2 H+ in the cytosol. Cyclopropane fatty acid synthase (Phosphatidylethanolamine, n-C16:0) (EC 2.1.1.79), encoded by cfa.
- Glycerol 3-phosphate + Cis-octadec-11-enoyl-[acyl-carrier protein] (n-C18:1) => 1-octadec-11-enoyl-sn-glycerol 3-phosphate + Acyl carrier protein in the cytosol. Glycerol-3-phosphate acyltransferase (C18:1) (EC 2.3.1.15), encoded by acpP and plsB.
- 1-octadec-11-enoyl-sn-glycerol 3-phosphate + Cis-octadec-11-enoyl-[acyl-carrier protein] (n-C18:1) => Acyl carrier protein + 1,2-dioctadec-11-enoyl-sn-glycerol 3-phosphate in the cytosol. 1-octadec-7-enoyl-sn-glycerol 3-phosphate O-acyltransferase (n-C18:1) (EC 2.3.1.51), encoded by plsC.
- CTP C9H12N3O14P3 + H+ + 1,2-dioctadec-11-enoyl-sn-glycerol 3-phosphate => CDP-1,2-dioctadec-11-enoylglycerol + Diphosphate in the cytosol. CDP-diacylglycerol synthetase (n-C18:1) (EC 2.7.7.41), encoded by cdsA.
- CDP-1,2-dioctadec-11-enoylglycerol + Glycerol 3-phosphate => CMP C9H12N3O8P + H+ + Phosphatidylglycerophosphate (dioctadec-11-enoyl, n-C18:1) in the cytosol. Phosphatidylglycerol synthase (n-C18:1) (EC 2.7.8.5), encoded by pgsA.
- H2O + Phosphatidylglycerophosphate (dioctadec-11-enoyl, n-C18:1) => Phosphatidylglycerol (dioctadec-11-enoyl, n-C18:1) + Phosphate in the cytosol. Phosphatidylglycerol phosphate phosphatase (n-C18:1) (EC 3.1.3.27), encoded by pgpA or pgpB.
- 2 S-Adenosyl-L-methionine + Phosphatidylglycerol (dioctadec-11-enoyl, n-C18:1) => 2 S-Adenosyl-L-homocysteine + Cyclopropane phosphatidylglycerol (dioctadec-11,12-cyclo-anoyl, n-C18:0 cyclo) + 2 H+ in the cytosol. Cyclopropane fatty acid synthase (Phosphatidylglycerol, n-C18:0) (EC 2.1.1.79), encoded by cfa.
- CDP-1,2-dioctadec-11-enoylglycerol + L-Serine => CMP C9H12N3O8P + H+ + Phosphatidylserine (dioctadec-11-enoyl, n-C18:1) in the cytosol. Phosphatidylserine syntase (n-C18:1) (EC 2.7.8.8), encoded by pssA.
- H+ + Phosphatidylserine (dioctadec-11-enoyl, n-C18:1) => CO2 + Phosphatidylethanolamine (dioctadec-11-enoyl, n-C18:1) in the cytosol. Phosphatidylserine decarboxylase (n-C18:1) (EC 4.1.1.65), encoded by psd.
- 2 S-Adenosyl-L-methionine + Phosphatidylethanolamine (dioctadec-11-enoyl, n-C18:1) => 2 S-Adenosyl-L-homocysteine + Cyclopropane phosphatidylethanolamine (dioctadec-11,12-cyclo-anoyl, n-C18:0 cyclo) + 2 H+ in the cytosol. Cyclopropane fatty acid synthase (Phosphatidylethanolamine, n-C18:0) (EC 2.1.1.79), encoded by cfa.
- Sn-Glycero-3-phosphocholine + H2O => Choline C5H14NO + Glycerol 3-phosphate + H+ in the periplasm. Glycerophosphodiester phosphodiesterase (Glycerophosphocholine) (EC 3.1.4.2, 3.1.4.46), encoded by glpQ.
- Sn-Glycero-3-phosphoethanolamine + H2O => Ethanolamine + Glycerol 3-phosphate + H+ in the periplasm. Glycerophosphodiester phosphodiesterase (Glycerophosphoethanolamine) (EC 3.1.4.2, 3.1.4.46), encoded by glpQ.
- Glycerophosphoserine + H2O => Glycerol 3-phosphate + H+ + L-Serine in the periplasm. Glycerophosphodiester phosphodiesterase (Glycerophosphoserine) (EC 3.1.4.46), encoded by glpQ.
- Glycerophosphoglycerol + H2O => Glycerol 3-phosphate + Glycerol + H+ in the periplasm. Glycerophosphodiester phosphodiesterase (Glycerophosphoglycerol) (EC 3.1.4.46), encoded by glpQ.
- 2 Phosphatidylglycerol (dihexadecanoyl, n-C16:0) <=> Cardiolipin (tetrahexadecanoyl, n-C16:0) + Glycerol in the periplasm. Cardiolipin synthase (periplasmic, n-C16:0), encoded by clsB or clsA.
- 2 Phosphatidylglycerol (dihexadec-9-enoyl, n-C16:1) <=> Cardiolipin (tetrahexadec-9-enoyl, n-C16:1) + Glycerol in the periplasm. Cardiolipin synthase (periplasmic, n-C16:1), encoded by clsB or clsA.
- 2 Phosphatidylglycerol (dioctadec-11-enoyl, n-C18:1) <=> Cardiolipin (tetraoctadec-11-enoyl, n-C18:1) + Glycerol in the periplasm. Cardiolipin synthase (periplasmic, n-C18:1), encoded by clsB or clsA.
- Sn-Glycero-3-phospho-1-inositol + H2O => Glycerol 3-phosphate + H+ + Myo-Inositol in the periplasm. Glycerophosphodiester phosphodiesterase (Glycerophosphoinositol) (EC 3.1.4.44), encoded by glpQ.
- H2O + Phosphatidylglycerophosphate (didodecanoyl, n-C12:0) => Phosphatidylglycerol (didodecanoyl, n-C12:0) + Phosphate in the cytosol. Phosphatidylglycerol phosphate phosphatase (n-C14:0) (EC 3.1.3.27), encoded by pgpA or pgpB.
- H2O + Phosphatidylglycerophosphate (didodecanoyl, n-C12:0) => Phosphatidylglycerol (didodecanoyl, n-C12:0) + Phosphate in the periplasm. Phosphatidylglycerol phosphate phosphatase (periplasm, n-C14:0) (EC 3.1.3.27), encoded by pgpA or pgpB.
- H2O + Phosphatidylglycerophosphate (ditetradecanoyl, n-C14:0) => Phosphatidylglycerol (ditetradecanoyl, n-C14:0) + Phosphate in the cytosol. Phosphatidylglycerol phosphate phosphatase (n-C14:0), encoded by pgpA or pgpB.
- H2O + Phosphatidylglycerophosphate (ditetradecanoyl, n-C14:0) => Phosphatidylglycerol (ditetradecanoyl, n-C14:0) + Phosphate in the periplasm. Phosphatidylglycerol phosphate phosphatase (periplasm, n-C14:0), encoded by pgpA or pgpB.
- H2O + Phosphatidylglycerophosphate (ditetradec-7-enoyl, n-C14:1) => Phosphatidylglycerol (ditetradec-7-enoyl, n-C14:1) + Phosphate in the cytosol. Phosphatidylglycerol phosphate phosphatase (n-C14:1), encoded by pgpA or pgpB.
- H2O + Phosphatidylglycerophosphate (ditetradec-7-enoyl, n-C14:1) => Phosphatidylglycerol (ditetradec-7-enoyl, n-C14:1) + Phosphate in the periplasm. Phosphatidylglycerol phosphate phosphatase (periplasm, n-C14:1), encoded by pgpA or pgpB.
- H2O + Phosphatidylglycerophosphate (dihexadecanoyl, n-C16:0) => Phosphatidylglycerol (dihexadecanoyl, n-C16:0) + Phosphate in the periplasm. Phosphatidylglycerol phosphate phosphatase (periplasm, n-C16:0) (EC 3.1.3.27), encoded by pgpA or pgpB.
- H2O + Phosphatidylglycerophosphate (dihexadec-9-enoyl, n-C16:1) => Phosphatidylglycerol (dihexadec-9-enoyl, n-C16:1) + Phosphate in the periplasm. Phosphatidylglycerol phosphate phosphatase (periplasm, n-C16:1) (EC 3.1.3.27), encoded by pgpA or pgpB.
- H2O + Phosphatidylglycerophosphate (dioctadecanoyl, n-C18:0) => Phosphatidylglycerol (dioctadecanoyl, n-C18:0) + Phosphate in the cytosol. Phosphatidylglycerol phosphate phosphatase (n-C18:0) (EC 3.1.3.27), encoded by pgpA or pgpB.
- H2O + Phosphatidylglycerophosphate (dioctadecanoyl, n-C18:0) => Phosphatidylglycerol (dioctadecanoyl, n-C18:0) + Phosphate in the periplasm. Phosphatidylglycerol phosphate phosphatase (periplasm, n-C18:0) (EC 3.1.3.27), encoded by pgpA or pgpB.
- H2O + Phosphatidylglycerophosphate (dioctadec-11-enoyl, n-C18:1) => Phosphatidylglycerol (dioctadec-11-enoyl, n-C18:1) + Phosphate in the periplasm. Phosphatidylglycerol phosphate phosphatase (periplasm, n-C18:1) (EC 3.1.3.27), encoded by pgpA or pgpB.
- CDP-1,2-didodecanoylglycerol + L-Serine => CMP C9H12N3O8P + H+ + Phosphatidylserine (didodecanoyl, n-C12:0) in the cytosol. Phosphatidylserine syntase (n-C12:0) (EC 2.7.8.8), encoded by pssA.
- CDP-1,2-ditetradecanoylglycerol + L-Serine => CMP C9H12N3O8P + H+ + Phosphatidylserine (ditetradecanoyl, n-C14:0) in the cytosol. Phosphatidylserine syntase (n-C14:0), encoded by pssA.
- CDP-1,2-ditetradec-7-enoylglycerol + L-Serine => CMP C9H12N3O8P + H+ + Phosphatidylserine (ditetradec-7-enoyl, n-C14:1) in the cytosol. Phosphatidylserine syntase (n-C14:1), encoded by pssA.
- CDP-1,2-dioctadecanoylglycerol + L-Serine => CMP C9H12N3O8P + H+ + Phosphatidylserine (dioctadecanoyl, n-C18:0) in the cytosol. Phosphatidylserine syntase (n-C18:0) (EC 2.7.8.8), encoded by pssA.

Genes: plsC, gldA, cfa, clsB, clsA, cdsA, acpP, plsB, glpQ, pgpA, pgpB, pgsA, psd, pssA